Nucleotide metabolism - Flavobacterium adiutor
KEGG pathway fadi01232
Organism: Flavobacterium adiutor (Prokaryotes > Bacteria > Bacteroidota > Flavobacterium)
Genes are placed on KEGG's reference pathway by orthology. The organism may not use every step.
Only part of this genome's gene assignments is listed here.
Class: Pathway map

## Reactions
- dUTP => dUMP. dUTP + H2O <=> dUMP + Diphosphate (R02100, EC 3.6.1.23). Catalysed by dUTP diphosphatase: dut (ACNC7R_21655).
- N6-(1,2-Dicarboxyethyl)-AMP => AMP. N6-(1,2-Dicarboxyethyl)-AMP <=> Fumarate + AMP (R01083, EC 4.3.2.2). Catalysed by adenylosuccinate lyase: purB (ACNC7R_05740).
- Xanthosine 5'-phosphate => GMP. ATP + Xanthosine 5'-phosphate + Ammonia <=> AMP + Diphosphate + GMP (R01230, EC 6.3.5.2). Catalysed by GMP synthase (glutamine-hydrolysing): guaA (ACNC7R_15200).
- Xanthosine 5'-phosphate => GMP. ATP + Xanthosine 5'-phosphate + L-Glutamine + H2O <=> AMP + Diphosphate + GMP + L-Glutamate (R01231, EC 6.3.5.2). Catalysed by GMP synthase (glutamine-hydrolysing): guaA.
- UMP <=> UDP. ATP + UMP <=> ADP + UDP (R00158, EC 2.7.4.22). Catalysed by uridylate kinase: pyrH (ACNC7R_01960).
- Hypoxanthine => IMP. IMP + Diphosphate <=> Hypoxanthine + 5-Phospho-alpha-D-ribose 1-diphosphate (R01132, EC 2.4.2.8). Catalysed by hypoxanthine phosphoribosyltransferase: hpt (ACNC7R_03165).
- Guanine => GMP. GMP + Diphosphate <=> Guanine + 5-Phospho-alpha-D-ribose 1-diphosphate (R01229, EC 2.4.2.8). Catalysed by hypoxanthine phosphoribosyltransferase: hpt.
- Uridine => UMP. ATP + Uridine <=> ADP + UMP (R00964, EC 2.7.1.48). Catalysed by uridine kinase: udk (ACNC7R_05465).
- Uridine => UMP. GTP + Uridine <=> GDP + UMP (R00968, EC 2.7.1.48). Catalysed by uridine kinase: udk.
- Cytidine => CMP. ATP + Cytidine <=> ADP + CMP (R00513, EC 2.7.1.48). Catalysed by uridine kinase: udk.
- Cytidine => CMP. GTP + Cytidine <=> GDP + CMP (R00517, EC 2.7.1.48). Catalysed by uridine kinase: udk.
- Xanthine => Xanthosine 5'-phosphate. Xanthosine 5'-phosphate + Diphosphate <=> Xanthine + 5-Phospho-alpha-D-ribose 1-diphosphate (R02142, EC 2.4.2.8). Catalysed by hypoxanthine phosphoribosyltransferase: hpt.

## Modules complete in this genome
- Adenine ribonucleotide biosynthesis, IMP => ADP,ATP (M00049)
